Reactions with no subsystem in Saccharomyces cerevisiae S288C (part 22 of 132)
Subsystem of modelSCE_Insulin (edkerk/pcSecYeastSpecies), a genome-scale metabolic model of Saccharomyces cerevisiae S288C. It holds 21258 reactions and 874 genes.

3794. PI 3-P phosphatase (1-16:1, 2-18:1), cell envelope (r_3117_1)
   H2O + 1-phosphatidyl-1D-myo-inositol 3-phosphate (1-16:1, 2-18:1) → 1-phosphatidyl-1D-myo-inositol (1-16:1, 2-18:1) + phosphate  (cell envelope)
   Genes: INP52 [YNL106C]

3795. phosphatidylinositol 4-kinase (1-16:1, 2-18:1), cell envelope (r_2825_1)
   ATP + 1-phosphatidyl-1D-myo-inositol (1-16:1, 2-18:1) → H+ + ADP + 1-phosphatidyl-1D-myo-inositol 4-phosphate (1-16:1, 2-18:1)  (cell envelope)
   Genes: LSB6 [YJL100W]

3796. PI 4-P 5-kinase (1-16:1, 2-18:1), cell envelope (r_2873)
   ATP + 1-phosphatidyl-1D-myo-inositol 4-phosphate (1-16:1, 2-18:1) → H+ + ADP + 1-phosphatidyl-1D-myo-inositol 4,5-bisphosphate (1-16:1, 2-18:1)  (cell envelope)
   Genes: MSS4 [YDR208W]

3797. PI 4,5-P2 phosphatase (1-16:1, 2-18:1), cell envelope (r_3197_1)
   1-phosphatidyl-1D-myo-inositol 4,5-bisphosphate (1-16:1, 2-18:1) + H2O → 1-phosphatidyl-1D-myo-inositol 4-phosphate (1-16:1, 2-18:1) + phosphate  (cell envelope)
   Genes: INP51 [YIL002C]

3798. PI 4-P phosphatase (1-16:1, 2-18:1), cell envelope (r_3149_1)
   1-phosphatidyl-1D-myo-inositol 4-phosphate (1-16:1, 2-18:1) + H2O → 1-phosphatidyl-1D-myo-inositol (1-16:1, 2-18:1) + phosphate  (cell envelope)
   Genes: INP52 [YNL106C]

3799. phosphatidylinositol 4-kinase (1-16:1, 2-18:1), cell envelope (r_2825_2)
   ATP + 1-phosphatidyl-1D-myo-inositol (1-16:1, 2-18:1) → H+ + ADP + 1-phosphatidyl-1D-myo-inositol 4-phosphate (1-16:1, 2-18:1)  (cell envelope)
   Genes: STT4 [YLR305C]

3800. PI 4-P phosphatase (1-16:1, 2-18:1), cell envelope (r_3149_2)
   1-phosphatidyl-1D-myo-inositol 4-phosphate (1-16:1, 2-18:1) + H2O → 1-phosphatidyl-1D-myo-inositol (1-16:1, 2-18:1) + phosphate  (cell envelope)
   Genes: INP53 [YOR109W]

3801. PI phospholipase B (1-16:1, 2-18:1), cell envelope (r_3075)
   1-phosphatidyl-1D-myo-inositol (1-16:1, 2-18:1) + H2O → H+ + oleate + 1-acylglycerophosphoinositol (16:1)  (cell envelope)
   Genes: PLB3 [YOL011W]

3802. PI 4,5-P2 phosphatase (1-16:1, 2-18:1), cell envelope (r_3197_2)
   1-phosphatidyl-1D-myo-inositol 4,5-bisphosphate (1-16:1, 2-18:1) + H2O → 1-phosphatidyl-1D-myo-inositol 4-phosphate (1-16:1, 2-18:1) + phosphate  (cell envelope)
   Genes: INP52 [YNL106C]

3803. PI 4,5-P2 phosphatase (1-16:1, 2-18:1), cell envelope (r_3197_3)
   1-phosphatidyl-1D-myo-inositol 4,5-bisphosphate (1-16:1, 2-18:1) + H2O → 1-phosphatidyl-1D-myo-inositol 4-phosphate (1-16:1, 2-18:1) + phosphate  (cell envelope)
   Genes: INP53 [YOR109W]

3804. PI 3-P phosphatase (1-16:1, 2-18:1), cell envelope (r_3117_2)
   H2O + 1-phosphatidyl-1D-myo-inositol 3-phosphate (1-16:1, 2-18:1) → 1-phosphatidyl-1D-myo-inositol (1-16:1, 2-18:1) + phosphate  (cell envelope)
   Genes: INP53 [YOR109W]

3805. PI 3,5-P2 phosphatase (1-16:1, 2-18:1), cell envelope (r_3181_2)
   H2O + 1-phosphatidyl-1D-myo-inositol 3,5-bisphosphate (1-16:1, 2-18:1) → phosphate + 1-phosphatidyl-1D-myo-inositol 3-phosphate (1-16:1, 2-18:1)  (cell envelope)
   Genes: INP53 [YOR109W]

3806. PI 3,5-P2 phosphatase (1-18:0, 2-18:1), cell envelope (r_3182_1)
   H2O + 1-phosphatidyl-1D-myo-inositol 3,5-bisphosphate (1-18:0, 2-18:1) → phosphate + 1-phosphatidyl-1D-myo-inositol 3-phosphate (1-18:0, 2-18:1)  (cell envelope)
   Genes: INP52 [YNL106C]

3807. PI 3-P phosphatase (1-18:0, 2-18:1), cell envelope (r_3118_1)
   H2O + 1-phosphatidyl-1D-myo-inositol 3-phosphate (1-18:0, 2-18:1) → 1-phosphatidyl-1D-myo-inositol (1-18:0, 2-18:1) + phosphate  (cell envelope)
   Genes: INP52 [YNL106C]

3808. phosphatidylinositol 4-kinase (1-18:0, 2-18:1), cell envelope (r_2826_1)
   ATP + 1-phosphatidyl-1D-myo-inositol (1-18:0, 2-18:1) → H+ + ADP + 1-phosphatidyl-1D-myo-inositol 4-phosphate (1-18:0, 2-18:1)  (cell envelope)
   Genes: LSB6 [YJL100W]

3809. PI 4-P 5-kinase (1-18:0, 2-18:1), cell envelope (r_2874)
   ATP + 1-phosphatidyl-1D-myo-inositol 4-phosphate (1-18:0, 2-18:1) → H+ + ADP + 1-phosphatidyl-1D-myo-inositol 4,5-bisphosphate (1-18:0, 2-18:1)  (cell envelope)
   Genes: MSS4 [YDR208W]

3810. PI 4,5-P2 phosphatase (1-18:0, 2-18:1), cell envelope (r_3198_1)
   1-phosphatidyl-1D-myo-inositol 4,5-bisphosphate (1-18:0, 2-18:1) + H2O → 1-phosphatidyl-1D-myo-inositol 4-phosphate (1-18:0, 2-18:1) + phosphate  (cell envelope)
   Genes: INP51 [YIL002C]

3811. PI 4-P phosphatase (1-18:0, 2-18:1), cell envelope (r_3150_1)
   1-phosphatidyl-1D-myo-inositol 4-phosphate (1-18:0, 2-18:1) + H2O → 1-phosphatidyl-1D-myo-inositol (1-18:0, 2-18:1) + phosphate  (cell envelope)
   Genes: INP52 [YNL106C]

3812. phosphatidylinositol 4-kinase (1-18:0, 2-18:1), cell envelope (r_2826_2)
   ATP + 1-phosphatidyl-1D-myo-inositol (1-18:0, 2-18:1) → H+ + ADP + 1-phosphatidyl-1D-myo-inositol 4-phosphate (1-18:0, 2-18:1)  (cell envelope)
   Genes: STT4 [YLR305C]

3813. PI 4-P phosphatase (1-18:0, 2-18:1), cell envelope (r_3150_2)
   1-phosphatidyl-1D-myo-inositol 4-phosphate (1-18:0, 2-18:1) + H2O → 1-phosphatidyl-1D-myo-inositol (1-18:0, 2-18:1) + phosphate  (cell envelope)
   Genes: INP53 [YOR109W]

3814. PI phospholipase B (1-18:0, 2-18:1), cell envelope (r_3076)
   1-phosphatidyl-1D-myo-inositol (1-18:0, 2-18:1) + H2O → H+ + oleate + 1-acylglycerophosphoinositol (18:0)  (cell envelope)
   Genes: PLB3 [YOL011W]

3815. PI 4,5-P2 phosphatase (1-18:0, 2-18:1), cell envelope (r_3198_2)
   1-phosphatidyl-1D-myo-inositol 4,5-bisphosphate (1-18:0, 2-18:1) + H2O → 1-phosphatidyl-1D-myo-inositol 4-phosphate (1-18:0, 2-18:1) + phosphate  (cell envelope)
   Genes: INP52 [YNL106C]

3816. PI 4,5-P2 phosphatase (1-18:0, 2-18:1), cell envelope (r_3198_3)
   1-phosphatidyl-1D-myo-inositol 4,5-bisphosphate (1-18:0, 2-18:1) + H2O → 1-phosphatidyl-1D-myo-inositol 4-phosphate (1-18:0, 2-18:1) + phosphate  (cell envelope)
   Genes: INP53 [YOR109W]

3817. PI 3-P phosphatase (1-18:0, 2-18:1), cell envelope (r_3118_2)
   H2O + 1-phosphatidyl-1D-myo-inositol 3-phosphate (1-18:0, 2-18:1) → 1-phosphatidyl-1D-myo-inositol (1-18:0, 2-18:1) + phosphate  (cell envelope)
   Genes: INP53 [YOR109W]

3818. PI 3,5-P2 phosphatase (1-18:0, 2-18:1), cell envelope (r_3182_2)
   H2O + 1-phosphatidyl-1D-myo-inositol 3,5-bisphosphate (1-18:0, 2-18:1) → phosphate + 1-phosphatidyl-1D-myo-inositol 3-phosphate (1-18:0, 2-18:1)  (cell envelope)
   Genes: INP53 [YOR109W]

3819. PI 3,5-P2 phosphatase (1-18:1, 2-18:1), cell envelope (r_3183_1)
   H2O + 1-phosphatidyl-1D-myo-inositol 3,5-bisphosphate (1-18:1, 2-18:1) → phosphate + 1-phosphatidyl-1D-myo-inositol 3-phosphate (1-18:1, 2-18:1)  (cell envelope)
   Genes: INP52 [YNL106C]

3820. PI 3-P phosphatase (1-18:1, 2-18:1), cell envelope (r_3119_1)
   H2O + 1-phosphatidyl-1D-myo-inositol 3-phosphate (1-18:1, 2-18:1) → 1-phosphatidyl-1D-myo-inositol (1-18:1, 2-18:1) + phosphate  (cell envelope)
   Genes: INP52 [YNL106C]

3821. phosphatidylinositol 4-kinase (1-18:1, 2-18:1), cell envelope (r_2827_1)
   ATP + 1-phosphatidyl-1D-myo-inositol (1-18:1, 2-18:1) → H+ + ADP + 1-phosphatidyl-1D-myo-inositol 4-phosphate (1-18:1, 2-18:1)  (cell envelope)
   Genes: LSB6 [YJL100W]

3822. PI 4-P 5-kinase (1-18:1, 2-18:1), cell envelope (r_2875)
   ATP + 1-phosphatidyl-1D-myo-inositol 4-phosphate (1-18:1, 2-18:1) → H+ + ADP + 1-phosphatidyl-1D-myo-inositol 4,5-bisphosphate (1-18:1, 2-18:1)  (cell envelope)
   Genes: MSS4 [YDR208W]

3823. PI 4,5-P2 phosphatase (1-18:1, 2-18:1), cell envelope (r_3199_1)
   1-phosphatidyl-1D-myo-inositol 4,5-bisphosphate (1-18:1, 2-18:1) + H2O → 1-phosphatidyl-1D-myo-inositol 4-phosphate (1-18:1, 2-18:1) + phosphate  (cell envelope)
   Genes: INP51 [YIL002C]

3824. PI 4-P phosphatase (1-18:1, 2-18:1), cell envelope (r_3151_1)
   1-phosphatidyl-1D-myo-inositol 4-phosphate (1-18:1, 2-18:1) + H2O → 1-phosphatidyl-1D-myo-inositol (1-18:1, 2-18:1) + phosphate  (cell envelope)
   Genes: INP52 [YNL106C]

3825. phosphatidylinositol 4-kinase (1-18:1, 2-18:1), cell envelope (r_2827_2)
   ATP + 1-phosphatidyl-1D-myo-inositol (1-18:1, 2-18:1) → H+ + ADP + 1-phosphatidyl-1D-myo-inositol 4-phosphate (1-18:1, 2-18:1)  (cell envelope)
   Genes: STT4 [YLR305C]

3826. PI 4-P phosphatase (1-18:1, 2-18:1), cell envelope (r_3151_2)
   1-phosphatidyl-1D-myo-inositol 4-phosphate (1-18:1, 2-18:1) + H2O → 1-phosphatidyl-1D-myo-inositol (1-18:1, 2-18:1) + phosphate  (cell envelope)
   Genes: INP53 [YOR109W]

3827. PI phospholipase B (1-18:1, 2-18:1), cell envelope (r_3077)
   1-phosphatidyl-1D-myo-inositol (1-18:1, 2-18:1) + H2O → H+ + oleate + 1-acylglycerophosphoinositol (18:1)  (cell envelope)
   Genes: PLB3 [YOL011W]

3828. PI 4,5-P2 phosphatase (1-18:1, 2-18:1), cell envelope (r_3199_2)
   1-phosphatidyl-1D-myo-inositol 4,5-bisphosphate (1-18:1, 2-18:1) + H2O → 1-phosphatidyl-1D-myo-inositol 4-phosphate (1-18:1, 2-18:1) + phosphate  (cell envelope)
   Genes: INP52 [YNL106C]

3829. PI 4,5-P2 phosphatase (1-18:1, 2-18:1), cell envelope (r_3199_3)
   1-phosphatidyl-1D-myo-inositol 4,5-bisphosphate (1-18:1, 2-18:1) + H2O → 1-phosphatidyl-1D-myo-inositol 4-phosphate (1-18:1, 2-18:1) + phosphate  (cell envelope)
   Genes: INP53 [YOR109W]

3830. PI 3-P phosphatase (1-18:1, 2-18:1), cell envelope (r_3119_2)
   H2O + 1-phosphatidyl-1D-myo-inositol 3-phosphate (1-18:1, 2-18:1) → 1-phosphatidyl-1D-myo-inositol (1-18:1, 2-18:1) + phosphate  (cell envelope)
   Genes: INP53 [YOR109W]

3831. PI 3,5-P2 phosphatase (1-18:1, 2-18:1), cell envelope (r_3183_2)
   H2O + 1-phosphatidyl-1D-myo-inositol 3,5-bisphosphate (1-18:1, 2-18:1) → phosphate + 1-phosphatidyl-1D-myo-inositol 3-phosphate (1-18:1, 2-18:1)  (cell envelope)
   Genes: INP53 [YOR109W]

3832. PI 3,5-P2 phosphatase (1-16:0, 2-16:1), cytoplasm (r_3184_1)
   H2O + 1-phosphatidyl-1D-myo-inositol 3,5-bisphosphate (1-16:0, 2-16:1) → phosphate + 1-phosphatidyl-1D-myo-inositol 3-phosphate (1-16:0, 2-16:1)  (cytoplasm)
   Genes: INP52 [YNL106C]

3833. PI 3-P phosphatase (1-16:0, 2-16:1), cytoplasm (r_3120_1)
   H2O + 1-phosphatidyl-1D-myo-inositol 3-phosphate (1-16:0, 2-16:1) → phosphate + 1-phosphatidyl-1D-myo-inositol (1-16:0, 2-16:1)  (cytoplasm)
   Genes: YMR1 [YJR110W]

3834. 1-phosphatidyl-1D-myo-inositol (1-16:0, 2-16:1) [cytoplasm] SLIME rxn (r_3963)
   1-phosphatidyl-1D-myo-inositol (1-16:0, 2-16:1) → 0.809028 1-phosphatidyl-1D-myo-inositol backbone + 0.256429 C16:0 chain + 0.254413 C16:1 chain  (cytoplasm)

3835. lipid backbone pseudoreaction (r_4063)
   0.0265829 ergosterol + 0.0069103 1-phosphatidyl-1D-myo-inositol backbone + 0.0068058 ergosterol ester backbone + 0.0014801 fatty acid backbone + 0.0059508 phosphatidyl-L-serine backbone + 0.025783 phosphatidylcholine backbone + 0.0069293 phosphatidylethanolamine backbone + 0.0068571 triglyceride backbone → lipid backbone  (cytoplasm)

3836. lipid pseudoreaction - merge (r_2108)
   lipid backbone + lipid chain → lipid  (cytoplasm)

3837. lipid chain pseudoreaction (r_4065)
   0.00226632 C18:0 chain + 0.00808584 C16:0 chain + 0.0237302 C16:1 chain + 0.00870664 C18:1 chain → lipid chain  (cytoplasm)

3838. PI 3-P phosphatase (1-16:0, 2-16:1), cytoplasm (r_3120_2)
   H2O + 1-phosphatidyl-1D-myo-inositol 3-phosphate (1-16:0, 2-16:1) → phosphate + 1-phosphatidyl-1D-myo-inositol (1-16:0, 2-16:1)  (cytoplasm)
   Genes: INP52 [YNL106C]

3839. PI 3-P phosphatase (1-16:0, 2-16:1), cytoplasm (r_3120_3)
   H2O + 1-phosphatidyl-1D-myo-inositol 3-phosphate (1-16:0, 2-16:1) → phosphate + 1-phosphatidyl-1D-myo-inositol (1-16:0, 2-16:1)  (cytoplasm)
   Genes: INP53 [YOR109W]

3840. PI 3,5-P2 phosphatase (1-16:0, 2-16:1), cytoplasm (r_3184_2)
   H2O + 1-phosphatidyl-1D-myo-inositol 3,5-bisphosphate (1-16:0, 2-16:1) → phosphate + 1-phosphatidyl-1D-myo-inositol 3-phosphate (1-16:0, 2-16:1)  (cytoplasm)
   Genes: INP53 [YOR109W]

3841. PI 3,5-P2 phosphatase (1-16:1, 2-16:1), cytoplasm (r_3185_1)
   H2O + 1-phosphatidyl-1D-myo-inositol 3,5-bisphosphate (1-16:1, 2-16:1) → phosphate + 1-phosphatidyl-1D-myo-inositol 3-phosphate (1-16:1, 2-16:1)  (cytoplasm)
   Genes: INP52 [YNL106C]

3842. PI 3-P phosphatase (1-16:1, 2-16:1), cytoplasm (r_3121_1)
   H2O + 1-phosphatidyl-1D-myo-inositol 3-phosphate (1-16:1, 2-16:1) → phosphate + 1-phosphatidyl-1D-myo-inositol (1-16:1, 2-16:1)  (cytoplasm)
   Genes: YMR1 [YJR110W]

3843. 1-phosphatidyl-1D-myo-inositol (1-16:1, 2-16:1) [cytoplasm] SLIME rxn (r_3964)
   1-phosphatidyl-1D-myo-inositol (1-16:1, 2-16:1) → 0.807012 1-phosphatidyl-1D-myo-inositol backbone + 0.508826 C16:1 chain  (cytoplasm)

3844. PI 3-P phosphatase (1-16:1, 2-16:1), cytoplasm (r_3121_2)
   H2O + 1-phosphatidyl-1D-myo-inositol 3-phosphate (1-16:1, 2-16:1) → phosphate + 1-phosphatidyl-1D-myo-inositol (1-16:1, 2-16:1)  (cytoplasm)
   Genes: INP52 [YNL106C]

3845. PI 3-P phosphatase (1-16:1, 2-16:1), cytoplasm (r_3121_3)
   H2O + 1-phosphatidyl-1D-myo-inositol 3-phosphate (1-16:1, 2-16:1) → phosphate + 1-phosphatidyl-1D-myo-inositol (1-16:1, 2-16:1)  (cytoplasm)
   Genes: INP53 [YOR109W]

3846. PI 3,5-P2 phosphatase (1-16:1, 2-16:1), cytoplasm (r_3185_2)
   H2O + 1-phosphatidyl-1D-myo-inositol 3,5-bisphosphate (1-16:1, 2-16:1) → phosphate + 1-phosphatidyl-1D-myo-inositol 3-phosphate (1-16:1, 2-16:1)  (cytoplasm)
   Genes: INP53 [YOR109W]

3847. PI 3,5-P2 phosphatase (1-18:0, 2-16:1), cytoplasm (r_3186_1)
   H2O + 1-phosphatidyl-1D-myo-inositol 3,5-bisphosphate (1-18:0, 2-16:1) → phosphate + 1-phosphatidyl-1D-myo-inositol 3-phosphate (1-18:0, 2-16:1)  (cytoplasm)
   Genes: INP52 [YNL106C]

3848. PI 3-P phosphatase (1-18:0, 2-16:1), cytoplasm (r_3122_1)
   H2O + 1-phosphatidyl-1D-myo-inositol 3-phosphate (1-18:0, 2-16:1) → phosphate + 1-phosphatidyl-1D-myo-inositol (1-18:0, 2-16:1)  (cytoplasm)
   Genes: YMR1 [YJR110W]

3849. 1-phosphatidyl-1D-myo-inositol (1-18:0, 2-16:1) [cytoplasm] SLIME rxn (r_3965)
   1-phosphatidyl-1D-myo-inositol (1-18:0, 2-16:1) → 0.284483 C18:0 chain + 0.837082 1-phosphatidyl-1D-myo-inositol backbone + 0.254413 C16:1 chain  (cytoplasm)

3850. PI 3-P phosphatase (1-18:0, 2-16:1), cytoplasm (r_3122_2)
   H2O + 1-phosphatidyl-1D-myo-inositol 3-phosphate (1-18:0, 2-16:1) → phosphate + 1-phosphatidyl-1D-myo-inositol (1-18:0, 2-16:1)  (cytoplasm)
   Genes: INP52 [YNL106C]

3851. PI 3-P phosphatase (1-18:0, 2-16:1), cytoplasm (r_3122_3)
   H2O + 1-phosphatidyl-1D-myo-inositol 3-phosphate (1-18:0, 2-16:1) → phosphate + 1-phosphatidyl-1D-myo-inositol (1-18:0, 2-16:1)  (cytoplasm)
   Genes: INP53 [YOR109W]

3852. PI 3,5-P2 phosphatase (1-18:0, 2-16:1), cytoplasm (r_3186_2)
   H2O + 1-phosphatidyl-1D-myo-inositol 3,5-bisphosphate (1-18:0, 2-16:1) → phosphate + 1-phosphatidyl-1D-myo-inositol 3-phosphate (1-18:0, 2-16:1)  (cytoplasm)
   Genes: INP53 [YOR109W]

3853. PI 3,5-P2 phosphatase (1-18:1, 2-16:1), cytoplasm (r_3187_1)
   H2O + 1-phosphatidyl-1D-myo-inositol 3,5-bisphosphate (1-18:1, 2-16:1) → phosphate + 1-phosphatidyl-1D-myo-inositol 3-phosphate (1-18:1, 2-16:1)  (cytoplasm)
   Genes: INP52 [YNL106C]

3854. PI 3-P phosphatase (1-18:1, 2-16:1), cytoplasm (r_3123_1)
   H2O + 1-phosphatidyl-1D-myo-inositol 3-phosphate (1-18:1, 2-16:1) → phosphate + 1-phosphatidyl-1D-myo-inositol (1-18:1, 2-16:1)  (cytoplasm)
   Genes: YMR1 [YJR110W]

3855. 1-phosphatidyl-1D-myo-inositol (1-18:1, 2-16:1) [cytoplasm] SLIME rxn (r_3966)
   1-phosphatidyl-1D-myo-inositol (1-18:1, 2-16:1) → 0.835066 1-phosphatidyl-1D-myo-inositol backbone + 0.254413 C16:1 chain + 0.282467 C18:1 chain  (cytoplasm)

3856. PI 3-P phosphatase (1-18:1, 2-16:1), cytoplasm (r_3123_2)
   H2O + 1-phosphatidyl-1D-myo-inositol 3-phosphate (1-18:1, 2-16:1) → phosphate + 1-phosphatidyl-1D-myo-inositol (1-18:1, 2-16:1)  (cytoplasm)
   Genes: INP52 [YNL106C]

3857. PI 3-P phosphatase (1-18:1, 2-16:1), cytoplasm (r_3123_3)
   H2O + 1-phosphatidyl-1D-myo-inositol 3-phosphate (1-18:1, 2-16:1) → phosphate + 1-phosphatidyl-1D-myo-inositol (1-18:1, 2-16:1)  (cytoplasm)
   Genes: INP53 [YOR109W]

3858. PI 3,5-P2 phosphatase (1-18:1, 2-16:1), cytoplasm (r_3187_2)
   H2O + 1-phosphatidyl-1D-myo-inositol 3,5-bisphosphate (1-18:1, 2-16:1) → phosphate + 1-phosphatidyl-1D-myo-inositol 3-phosphate (1-18:1, 2-16:1)  (cytoplasm)
   Genes: INP53 [YOR109W]

3859. PI 3,5-P2 phosphatase (1-16:0, 2-18:1), cytoplasm (r_3188_1)
   H2O + 1-phosphatidyl-1D-myo-inositol 3,5-bisphosphate (1-16:0, 2-18:1) → phosphate + 1-phosphatidyl-1D-myo-inositol 3-phosphate (1-16:0, 2-18:1)  (cytoplasm)
   Genes: INP52 [YNL106C]

3860. PI 3-P phosphatase (1-16:0, 2-18:1), cytoplasm (r_3124_1)
   H2O + 1-phosphatidyl-1D-myo-inositol 3-phosphate (1-16:0, 2-18:1) → phosphate + 1-phosphatidyl-1D-myo-inositol (1-16:0, 2-18:1)  (cytoplasm)
   Genes: YMR1 [YJR110W]

3861. 1-phosphatidyl-1D-myo-inositol (1-16:0, 2-18:1) [cytoplasm] SLIME rxn (r_3967)
   1-phosphatidyl-1D-myo-inositol (1-16:0, 2-18:1) → 0.837082 1-phosphatidyl-1D-myo-inositol backbone + 0.256429 C16:0 chain + 0.282467 C18:1 chain  (cytoplasm)

3862. PI 3-P phosphatase (1-16:0, 2-18:1), cytoplasm (r_3124_2)
   H2O + 1-phosphatidyl-1D-myo-inositol 3-phosphate (1-16:0, 2-18:1) → phosphate + 1-phosphatidyl-1D-myo-inositol (1-16:0, 2-18:1)  (cytoplasm)
   Genes: INP52 [YNL106C]

3863. PI 3-P phosphatase (1-16:0, 2-18:1), cytoplasm (r_3124_3)
   H2O + 1-phosphatidyl-1D-myo-inositol 3-phosphate (1-16:0, 2-18:1) → phosphate + 1-phosphatidyl-1D-myo-inositol (1-16:0, 2-18:1)  (cytoplasm)
   Genes: INP53 [YOR109W]

3864. PI 3,5-P2 phosphatase (1-16:0, 2-18:1), cytoplasm (r_3188_2)
   H2O + 1-phosphatidyl-1D-myo-inositol 3,5-bisphosphate (1-16:0, 2-18:1) → phosphate + 1-phosphatidyl-1D-myo-inositol 3-phosphate (1-16:0, 2-18:1)  (cytoplasm)
   Genes: INP53 [YOR109W]

3865. PI 3,5-P2 phosphatase (1-16:1, 2-18:1), cytoplasm (r_3189_1)
   H2O + 1-phosphatidyl-1D-myo-inositol 3,5-bisphosphate (1-16:1, 2-18:1) → phosphate + 1-phosphatidyl-1D-myo-inositol 3-phosphate (1-16:1, 2-18:1)  (cytoplasm)
   Genes: INP52 [YNL106C]

3866. PI 3-P phosphatase (1-16:1, 2-18:1), cytoplasm (r_3125_1)
   H2O + 1-phosphatidyl-1D-myo-inositol 3-phosphate (1-16:1, 2-18:1) → phosphate + 1-phosphatidyl-1D-myo-inositol (1-16:1, 2-18:1)  (cytoplasm)
   Genes: YMR1 [YJR110W]

3867. 1-phosphatidyl-1D-myo-inositol (1-16:1, 2-18:1) [cytoplasm] SLIME rxn (r_3968)
   1-phosphatidyl-1D-myo-inositol (1-16:1, 2-18:1) → 0.835066 1-phosphatidyl-1D-myo-inositol backbone + 0.254413 C16:1 chain + 0.282467 C18:1 chain  (cytoplasm)

3868. PI 3-P phosphatase (1-16:1, 2-18:1), cytoplasm (r_3125_2)
   H2O + 1-phosphatidyl-1D-myo-inositol 3-phosphate (1-16:1, 2-18:1) → phosphate + 1-phosphatidyl-1D-myo-inositol (1-16:1, 2-18:1)  (cytoplasm)
   Genes: INP52 [YNL106C]

3869. PI 3-P phosphatase (1-16:1, 2-18:1), cytoplasm (r_3125_3)
   H2O + 1-phosphatidyl-1D-myo-inositol 3-phosphate (1-16:1, 2-18:1) → phosphate + 1-phosphatidyl-1D-myo-inositol (1-16:1, 2-18:1)  (cytoplasm)
   Genes: INP53 [YOR109W]

3870. PI 3,5-P2 phosphatase (1-16:1, 2-18:1), cytoplasm (r_3189_2)
   H2O + 1-phosphatidyl-1D-myo-inositol 3,5-bisphosphate (1-16:1, 2-18:1) → phosphate + 1-phosphatidyl-1D-myo-inositol 3-phosphate (1-16:1, 2-18:1)  (cytoplasm)
   Genes: INP53 [YOR109W]

3871. PI 3,5-P2 phosphatase (1-18:0, 2-18:1), cytoplasm (r_3190_1)
   H2O + 1-phosphatidyl-1D-myo-inositol 3,5-bisphosphate (1-18:0, 2-18:1) → phosphate + 1-phosphatidyl-1D-myo-inositol 3-phosphate (1-18:0, 2-18:1)  (cytoplasm)
   Genes: INP52 [YNL106C]

3872. PI 3-P phosphatase (1-18:0, 2-18:1), cytoplasm (r_3126_1)
   H2O + 1-phosphatidyl-1D-myo-inositol 3-phosphate (1-18:0, 2-18:1) → phosphate + 1-phosphatidyl-1D-myo-inositol (1-18:0, 2-18:1)  (cytoplasm)
   Genes: YMR1 [YJR110W]

3873. 1-phosphatidyl-1D-myo-inositol (1-18:0, 2-18:1) [cytoplasm] SLIME rxn (r_3969)
   1-phosphatidyl-1D-myo-inositol (1-18:0, 2-18:1) → 0.284483 C18:0 chain + 0.865136 1-phosphatidyl-1D-myo-inositol backbone + 0.282467 C18:1 chain  (cytoplasm)

3874. PI 3-P phosphatase (1-18:0, 2-18:1), cytoplasm (r_3126_2)
   H2O + 1-phosphatidyl-1D-myo-inositol 3-phosphate (1-18:0, 2-18:1) → phosphate + 1-phosphatidyl-1D-myo-inositol (1-18:0, 2-18:1)  (cytoplasm)
   Genes: INP52 [YNL106C]

3875. PI 3-P phosphatase (1-18:0, 2-18:1), cytoplasm (r_3126_3)
   H2O + 1-phosphatidyl-1D-myo-inositol 3-phosphate (1-18:0, 2-18:1) → phosphate + 1-phosphatidyl-1D-myo-inositol (1-18:0, 2-18:1)  (cytoplasm)
   Genes: INP53 [YOR109W]

3876. PI 3,5-P2 phosphatase (1-18:0, 2-18:1), cytoplasm (r_3190_2)
   H2O + 1-phosphatidyl-1D-myo-inositol 3,5-bisphosphate (1-18:0, 2-18:1) → phosphate + 1-phosphatidyl-1D-myo-inositol 3-phosphate (1-18:0, 2-18:1)  (cytoplasm)
   Genes: INP53 [YOR109W]

3877. PI 3,5-P2 phosphatase (1-18:1, 2-18:1), cytoplasm (r_3191_1)
   H2O + 1-phosphatidyl-1D-myo-inositol 3,5-bisphosphate (1-18:1, 2-18:1) → phosphate + 1-phosphatidyl-1D-myo-inositol 3-phosphate (1-18:1, 2-18:1)  (cytoplasm)
   Genes: INP52 [YNL106C]

3878. PI 3-P phosphatase (1-18:1, 2-18:1), cytoplasm (r_3127_1)
   H2O + 1-phosphatidyl-1D-myo-inositol 3-phosphate (1-18:1, 2-18:1) → phosphate + 1-phosphatidyl-1D-myo-inositol (1-18:1, 2-18:1)  (cytoplasm)
   Genes: YMR1 [YJR110W]

3879. 1-phosphatidyl-1D-myo-inositol (1-18:1, 2-18:1) [cytoplasm] SLIME rxn (r_3970)
   1-phosphatidyl-1D-myo-inositol (1-18:1, 2-18:1) → 0.86312 1-phosphatidyl-1D-myo-inositol backbone + 0.564934 C18:1 chain  (cytoplasm)

3880. PI 3-P phosphatase (1-18:1, 2-18:1), cytoplasm (r_3127_2)
   H2O + 1-phosphatidyl-1D-myo-inositol 3-phosphate (1-18:1, 2-18:1) → phosphate + 1-phosphatidyl-1D-myo-inositol (1-18:1, 2-18:1)  (cytoplasm)
   Genes: INP52 [YNL106C]

3881. PI 3-P phosphatase (1-18:1, 2-18:1), cytoplasm (r_3127_3)
   H2O + 1-phosphatidyl-1D-myo-inositol 3-phosphate (1-18:1, 2-18:1) → phosphate + 1-phosphatidyl-1D-myo-inositol (1-18:1, 2-18:1)  (cytoplasm)
   Genes: INP53 [YOR109W]

3882. PI 3,5-P2 phosphatase (1-18:1, 2-18:1), cytoplasm (r_3191_2)
   H2O + 1-phosphatidyl-1D-myo-inositol 3,5-bisphosphate (1-18:1, 2-18:1) → phosphate + 1-phosphatidyl-1D-myo-inositol 3-phosphate (1-18:1, 2-18:1)  (cytoplasm)
   Genes: INP53 [YOR109W]

3883. PI 4,5-P2 phosphatase (1-16:0, 2-16:1), cytoplasm (r_3200_1)
   H2O + 1-phosphatidyl-1D-myo-inositol 4,5-bisphosphate (1-16:0, 2-16:1) → phosphate + 1-phosphatidyl-1D-myo-inositol 4-phosphate (1-16:0, 2-16:1)  (cytoplasm)
   Genes: INP51 [YIL002C]

3884. PI 4-P phosphatase (1-16:0, 2-16:1), cytoplasm (r_3152_1)
   H2O + 1-phosphatidyl-1D-myo-inositol 4-phosphate (1-16:0, 2-16:1) → phosphate + 1-phosphatidyl-1D-myo-inositol (1-16:0, 2-16:1)  (cytoplasm)
   Genes: INP52 [YNL106C]

3885. PI 4-P phosphatase (1-16:0, 2-16:1), cytoplasm (r_3152_2)
   H2O + 1-phosphatidyl-1D-myo-inositol 4-phosphate (1-16:0, 2-16:1) → phosphate + 1-phosphatidyl-1D-myo-inositol (1-16:0, 2-16:1)  (cytoplasm)
   Genes: INP53 [YOR109W]

3886. PI 4,5-P2 phosphatase (1-16:0, 2-16:1), cytoplasm (r_3200_2)
   H2O + 1-phosphatidyl-1D-myo-inositol 4,5-bisphosphate (1-16:0, 2-16:1) → phosphate + 1-phosphatidyl-1D-myo-inositol 4-phosphate (1-16:0, 2-16:1)  (cytoplasm)
   Genes: INP52 [YNL106C]

3887. PI 4,5-P2 phosphatase (1-16:0, 2-16:1), cytoplasm (r_3200_3)
   H2O + 1-phosphatidyl-1D-myo-inositol 4,5-bisphosphate (1-16:0, 2-16:1) → phosphate + 1-phosphatidyl-1D-myo-inositol 4-phosphate (1-16:0, 2-16:1)  (cytoplasm)
   Genes: INP53 [YOR109W]

3888. PI 4,5-P2 phosphatase (1-16:1, 2-16:1), cytoplasm (r_3201_1)
   H2O + 1-phosphatidyl-1D-myo-inositol 4,5-bisphosphate (1-16:1, 2-16:1) → phosphate + 1-phosphatidyl-1D-myo-inositol 4-phosphate (1-16:1, 2-16:1)  (cytoplasm)
   Genes: INP51 [YIL002C]

3889. PI 4-P phosphatase (1-16:1, 2-16:1), cytoplasm (r_3153_1)
   H2O + 1-phosphatidyl-1D-myo-inositol 4-phosphate (1-16:1, 2-16:1) → phosphate + 1-phosphatidyl-1D-myo-inositol (1-16:1, 2-16:1)  (cytoplasm)
   Genes: INP52 [YNL106C]

3890. PI 4-P phosphatase (1-16:1, 2-16:1), cytoplasm (r_3153_2)
   H2O + 1-phosphatidyl-1D-myo-inositol 4-phosphate (1-16:1, 2-16:1) → phosphate + 1-phosphatidyl-1D-myo-inositol (1-16:1, 2-16:1)  (cytoplasm)
   Genes: INP53 [YOR109W]

3891. PI 4,5-P2 phosphatase (1-16:1, 2-16:1), cytoplasm (r_3201_2)
   H2O + 1-phosphatidyl-1D-myo-inositol 4,5-bisphosphate (1-16:1, 2-16:1) → phosphate + 1-phosphatidyl-1D-myo-inositol 4-phosphate (1-16:1, 2-16:1)  (cytoplasm)
   Genes: INP52 [YNL106C]

3892. PI 4,5-P2 phosphatase (1-16:1, 2-16:1), cytoplasm (r_3201_3)
   H2O + 1-phosphatidyl-1D-myo-inositol 4,5-bisphosphate (1-16:1, 2-16:1) → phosphate + 1-phosphatidyl-1D-myo-inositol 4-phosphate (1-16:1, 2-16:1)  (cytoplasm)
   Genes: INP53 [YOR109W]

3893. PI 4,5-P2 phosphatase (1-18:0, 2-16:1), cytoplasm (r_3202_1)
   H2O + 1-phosphatidyl-1D-myo-inositol 4,5-bisphosphate (1-18:0, 2-16:1) → phosphate + 1-phosphatidyl-1D-myo-inositol 4-phosphate (1-18:0, 2-16:1)  (cytoplasm)
   Genes: INP51 [YIL002C]

3894. PI 4-P phosphatase (1-18:0, 2-16:1), cytoplasm (r_3154_1)
   H2O + 1-phosphatidyl-1D-myo-inositol 4-phosphate (1-18:0, 2-16:1) → phosphate + 1-phosphatidyl-1D-myo-inositol (1-18:0, 2-16:1)  (cytoplasm)
   Genes: INP52 [YNL106C]

3895. PI 4-P phosphatase (1-18:0, 2-16:1), cytoplasm (r_3154_2)
   H2O + 1-phosphatidyl-1D-myo-inositol 4-phosphate (1-18:0, 2-16:1) → phosphate + 1-phosphatidyl-1D-myo-inositol (1-18:0, 2-16:1)  (cytoplasm)
   Genes: INP53 [YOR109W]

3896. PI 4,5-P2 phosphatase (1-18:0, 2-16:1), cytoplasm (r_3202_2)
   H2O + 1-phosphatidyl-1D-myo-inositol 4,5-bisphosphate (1-18:0, 2-16:1) → phosphate + 1-phosphatidyl-1D-myo-inositol 4-phosphate (1-18:0, 2-16:1)  (cytoplasm)
   Genes: INP52 [YNL106C]

3897. PI 4,5-P2 phosphatase (1-18:0, 2-16:1), cytoplasm (r_3202_3)
   H2O + 1-phosphatidyl-1D-myo-inositol 4,5-bisphosphate (1-18:0, 2-16:1) → phosphate + 1-phosphatidyl-1D-myo-inositol 4-phosphate (1-18:0, 2-16:1)  (cytoplasm)
   Genes: INP53 [YOR109W]

3898. PI 4,5-P2 phosphatase (1-18:1, 2-16:1), cytoplasm (r_3203_1)
   H2O + 1-phosphatidyl-1D-myo-inositol 4,5-bisphosphate (1-18:1, 2-16:1) → phosphate + 1-phosphatidyl-1D-myo-inositol 4-phosphate (1-18:1, 2-16:1)  (cytoplasm)
   Genes: INP51 [YIL002C]

3899. PI 4-P phosphatase (1-18:1, 2-16:1), cytoplasm (r_3155_1)
   H2O + 1-phosphatidyl-1D-myo-inositol 4-phosphate (1-18:1, 2-16:1) → phosphate + 1-phosphatidyl-1D-myo-inositol (1-18:1, 2-16:1)  (cytoplasm)
   Genes: INP52 [YNL106C]

3900. PI 4-P phosphatase (1-18:1, 2-16:1), cytoplasm (r_3155_2)
   H2O + 1-phosphatidyl-1D-myo-inositol 4-phosphate (1-18:1, 2-16:1) → phosphate + 1-phosphatidyl-1D-myo-inositol (1-18:1, 2-16:1)  (cytoplasm)
   Genes: INP53 [YOR109W]

3901. PI 4,5-P2 phosphatase (1-18:1, 2-16:1), cytoplasm (r_3203_2)
   H2O + 1-phosphatidyl-1D-myo-inositol 4,5-bisphosphate (1-18:1, 2-16:1) → phosphate + 1-phosphatidyl-1D-myo-inositol 4-phosphate (1-18:1, 2-16:1)  (cytoplasm)
   Genes: INP52 [YNL106C]

3902. PI 4,5-P2 phosphatase (1-18:1, 2-16:1), cytoplasm (r_3203_3)
   H2O + 1-phosphatidyl-1D-myo-inositol 4,5-bisphosphate (1-18:1, 2-16:1) → phosphate + 1-phosphatidyl-1D-myo-inositol 4-phosphate (1-18:1, 2-16:1)  (cytoplasm)
   Genes: INP53 [YOR109W]

3903. PI 4,5-P2 phosphatase (1-16:0, 2-18:1), cytoplasm (r_3204_1)
   H2O + 1-phosphatidyl-1D-myo-inositol 4,5-bisphosphate (1-16:0, 2-18:1) → phosphate + 1-phosphatidyl-1D-myo-inositol 4-phosphate (1-16:0, 2-18:1)  (cytoplasm)
   Genes: INP51 [YIL002C]

3904. PI 4-P phosphatase (1-16:0, 2-18:1), cytoplasm (r_3156_1)
   H2O + 1-phosphatidyl-1D-myo-inositol 4-phosphate (1-16:0, 2-18:1) → phosphate + 1-phosphatidyl-1D-myo-inositol (1-16:0, 2-18:1)  (cytoplasm)
   Genes: INP52 [YNL106C]

3905. PI 4-P phosphatase (1-16:0, 2-18:1), cytoplasm (r_3156_2)
   H2O + 1-phosphatidyl-1D-myo-inositol 4-phosphate (1-16:0, 2-18:1) → phosphate + 1-phosphatidyl-1D-myo-inositol (1-16:0, 2-18:1)  (cytoplasm)
   Genes: INP53 [YOR109W]

3906. PI 4,5-P2 phosphatase (1-16:0, 2-18:1), cytoplasm (r_3204_2)
   H2O + 1-phosphatidyl-1D-myo-inositol 4,5-bisphosphate (1-16:0, 2-18:1) → phosphate + 1-phosphatidyl-1D-myo-inositol 4-phosphate (1-16:0, 2-18:1)  (cytoplasm)
   Genes: INP52 [YNL106C]

3907. PI 4,5-P2 phosphatase (1-16:0, 2-18:1), cytoplasm (r_3204_3)
   H2O + 1-phosphatidyl-1D-myo-inositol 4,5-bisphosphate (1-16:0, 2-18:1) → phosphate + 1-phosphatidyl-1D-myo-inositol 4-phosphate (1-16:0, 2-18:1)  (cytoplasm)
   Genes: INP53 [YOR109W]

3908. PI 4,5-P2 phosphatase (1-16:1, 2-18:1), cytoplasm (r_3205_1)
   H2O + 1-phosphatidyl-1D-myo-inositol 4,5-bisphosphate (1-16:1, 2-18:1) → phosphate + 1-phosphatidyl-1D-myo-inositol 4-phosphate (1-16:1, 2-18:1)  (cytoplasm)
   Genes: INP51 [YIL002C]

3909. PI 4-P phosphatase (1-16:1, 2-18:1), cytoplasm (r_3157_1)
   H2O + 1-phosphatidyl-1D-myo-inositol 4-phosphate (1-16:1, 2-18:1) → phosphate + 1-phosphatidyl-1D-myo-inositol (1-16:1, 2-18:1)  (cytoplasm)
   Genes: INP52 [YNL106C]

3910. PI 4-P phosphatase (1-16:1, 2-18:1), cytoplasm (r_3157_2)
   H2O + 1-phosphatidyl-1D-myo-inositol 4-phosphate (1-16:1, 2-18:1) → phosphate + 1-phosphatidyl-1D-myo-inositol (1-16:1, 2-18:1)  (cytoplasm)
   Genes: INP53 [YOR109W]

3911. PI 4,5-P2 phosphatase (1-16:1, 2-18:1), cytoplasm (r_3205_2)
   H2O + 1-phosphatidyl-1D-myo-inositol 4,5-bisphosphate (1-16:1, 2-18:1) → phosphate + 1-phosphatidyl-1D-myo-inositol 4-phosphate (1-16:1, 2-18:1)  (cytoplasm)
   Genes: INP52 [YNL106C]

3912. PI 4,5-P2 phosphatase (1-16:1, 2-18:1), cytoplasm (r_3205_3)
   H2O + 1-phosphatidyl-1D-myo-inositol 4,5-bisphosphate (1-16:1, 2-18:1) → phosphate + 1-phosphatidyl-1D-myo-inositol 4-phosphate (1-16:1, 2-18:1)  (cytoplasm)
   Genes: INP53 [YOR109W]

3913. PI 4,5-P2 phosphatase (1-18:0, 2-18:1), cytoplasm (r_3206_1)
   H2O + 1-phosphatidyl-1D-myo-inositol 4,5-bisphosphate (1-18:0, 2-18:1) → phosphate + 1-phosphatidyl-1D-myo-inositol 4-phosphate (1-18:0, 2-18:1)  (cytoplasm)
   Genes: INP51 [YIL002C]

3914. PI 4-P phosphatase (1-18:0, 2-18:1), cytoplasm (r_3158_1)
   H2O + 1-phosphatidyl-1D-myo-inositol 4-phosphate (1-18:0, 2-18:1) → phosphate + 1-phosphatidyl-1D-myo-inositol (1-18:0, 2-18:1)  (cytoplasm)
   Genes: INP52 [YNL106C]

3915. PI 4-P phosphatase (1-18:0, 2-18:1), cytoplasm (r_3158_2)
   H2O + 1-phosphatidyl-1D-myo-inositol 4-phosphate (1-18:0, 2-18:1) → phosphate + 1-phosphatidyl-1D-myo-inositol (1-18:0, 2-18:1)  (cytoplasm)
   Genes: INP53 [YOR109W]

3916. PI 4,5-P2 phosphatase (1-18:0, 2-18:1), cytoplasm (r_3206_2)
   H2O + 1-phosphatidyl-1D-myo-inositol 4,5-bisphosphate (1-18:0, 2-18:1) → phosphate + 1-phosphatidyl-1D-myo-inositol 4-phosphate (1-18:0, 2-18:1)  (cytoplasm)
   Genes: INP52 [YNL106C]

3917. PI 4,5-P2 phosphatase (1-18:0, 2-18:1), cytoplasm (r_3206_3)
   H2O + 1-phosphatidyl-1D-myo-inositol 4,5-bisphosphate (1-18:0, 2-18:1) → phosphate + 1-phosphatidyl-1D-myo-inositol 4-phosphate (1-18:0, 2-18:1)  (cytoplasm)
   Genes: INP53 [YOR109W]

3918. PI 4,5-P2 phosphatase (1-18:1, 2-18:1), cytoplasm (r_3207_1)
   H2O + 1-phosphatidyl-1D-myo-inositol 4,5-bisphosphate (1-18:1, 2-18:1) → phosphate + 1-phosphatidyl-1D-myo-inositol 4-phosphate (1-18:1, 2-18:1)  (cytoplasm)
   Genes: INP51 [YIL002C]

3919. PI 4-P phosphatase (1-18:1, 2-18:1), cytoplasm (r_3159_1)
   H2O + 1-phosphatidyl-1D-myo-inositol 4-phosphate (1-18:1, 2-18:1) → phosphate + 1-phosphatidyl-1D-myo-inositol (1-18:1, 2-18:1)  (cytoplasm)
   Genes: INP52 [YNL106C]

3920. PI 4-P phosphatase (1-18:1, 2-18:1), cytoplasm (r_3159_2)
   H2O + 1-phosphatidyl-1D-myo-inositol 4-phosphate (1-18:1, 2-18:1) → phosphate + 1-phosphatidyl-1D-myo-inositol (1-18:1, 2-18:1)  (cytoplasm)
   Genes: INP53 [YOR109W]

3921. PI 4,5-P2 phosphatase (1-18:1, 2-18:1), cytoplasm (r_3207_2)
   H2O + 1-phosphatidyl-1D-myo-inositol 4,5-bisphosphate (1-18:1, 2-18:1) → phosphate + 1-phosphatidyl-1D-myo-inositol 4-phosphate (1-18:1, 2-18:1)  (cytoplasm)
   Genes: INP52 [YNL106C]

3922. PI 4,5-P2 phosphatase (1-18:1, 2-18:1), cytoplasm (r_3207_3)
   H2O + 1-phosphatidyl-1D-myo-inositol 4,5-bisphosphate (1-18:1, 2-18:1) → phosphate + 1-phosphatidyl-1D-myo-inositol 4-phosphate (1-18:1, 2-18:1)  (cytoplasm)
   Genes: INP53 [YOR109W]

3923. PI 4,5-P2 phosphatase (1-16:0, 2-16:1), ER membrane (r_3208)
   H2O + 1-phosphatidyl-1D-myo-inositol 4,5-bisphosphate (1-16:0, 2-16:1) → phosphate + 1-phosphatidyl-1D-myo-inositol 4-phosphate (1-16:0, 2-16:1)  (endoplasmic reticulum membrane)
   Genes: INP54 [YOL065C]

3924. PI 4-P phosphatase (1-16:0, 2-16:1), ER membrane (r_3160)
   H2O + 1-phosphatidyl-1D-myo-inositol 4-phosphate (1-16:0, 2-16:1) → phosphate + 1-phosphatidyl-1D-myo-inositol (1-16:0, 2-16:1)  (endoplasmic reticulum membrane)
   Genes: SAC1 [YKL212W]

3925. PI 4,5-P2 phosphatase (1-16:1, 2-16:1), ER membrane (r_3209)
   H2O + 1-phosphatidyl-1D-myo-inositol 4,5-bisphosphate (1-16:1, 2-16:1) → phosphate + 1-phosphatidyl-1D-myo-inositol 4-phosphate (1-16:1, 2-16:1)  (endoplasmic reticulum membrane)
   Genes: INP54 [YOL065C]

3926. PI 4-P phosphatase (1-16:1, 2-16:1), ER membrane (r_3161)
   H2O + 1-phosphatidyl-1D-myo-inositol 4-phosphate (1-16:1, 2-16:1) → phosphate + 1-phosphatidyl-1D-myo-inositol (1-16:1, 2-16:1)  (endoplasmic reticulum membrane)
   Genes: SAC1 [YKL212W]

3927. PI 4,5-P2 phosphatase (1-18:0, 2-16:1), ER membrane (r_3210)
   H2O + 1-phosphatidyl-1D-myo-inositol 4,5-bisphosphate (1-18:0, 2-16:1) → phosphate + 1-phosphatidyl-1D-myo-inositol 4-phosphate (1-18:0, 2-16:1)  (endoplasmic reticulum membrane)
   Genes: INP54 [YOL065C]

3928. PI 4-P phosphatase (1-18:0, 2-16:1), ER membrane (r_3162)
   H2O + 1-phosphatidyl-1D-myo-inositol 4-phosphate (1-18:0, 2-16:1) → phosphate + 1-phosphatidyl-1D-myo-inositol (1-18:0, 2-16:1)  (endoplasmic reticulum membrane)
   Genes: SAC1 [YKL212W]

3929. PI 4,5-P2 phosphatase (1-18:1, 2-16:1), ER membrane (r_3211)
   H2O + 1-phosphatidyl-1D-myo-inositol 4,5-bisphosphate (1-18:1, 2-16:1) → phosphate + 1-phosphatidyl-1D-myo-inositol 4-phosphate (1-18:1, 2-16:1)  (endoplasmic reticulum membrane)
   Genes: INP54 [YOL065C]

3930. PI 4-P phosphatase (1-18:1, 2-16:1), ER membrane (r_3163)
   H2O + 1-phosphatidyl-1D-myo-inositol 4-phosphate (1-18:1, 2-16:1) → phosphate + 1-phosphatidyl-1D-myo-inositol (1-18:1, 2-16:1)  (endoplasmic reticulum membrane)
   Genes: SAC1 [YKL212W]

3931. PI 4,5-P2 phosphatase (1-16:0, 2-18:1), ER membrane (r_3212)
   H2O + 1-phosphatidyl-1D-myo-inositol 4,5-bisphosphate (1-16:0, 2-18:1) → phosphate + 1-phosphatidyl-1D-myo-inositol 4-phosphate (1-16:0, 2-18:1)  (endoplasmic reticulum membrane)
   Genes: INP54 [YOL065C]

3932. PI 4-P phosphatase (1-16:0, 2-18:1), ER membrane (r_3164)
   H2O + 1-phosphatidyl-1D-myo-inositol 4-phosphate (1-16:0, 2-18:1) → phosphate + 1-phosphatidyl-1D-myo-inositol (1-16:0, 2-18:1)  (endoplasmic reticulum membrane)
   Genes: SAC1 [YKL212W]

3933. PI 4,5-P2 phosphatase (1-16:1, 2-18:1), ER membrane (r_3213)
   H2O + 1-phosphatidyl-1D-myo-inositol 4,5-bisphosphate (1-16:1, 2-18:1) → phosphate + 1-phosphatidyl-1D-myo-inositol 4-phosphate (1-16:1, 2-18:1)  (endoplasmic reticulum membrane)
   Genes: INP54 [YOL065C]

3934. PI 4-P phosphatase (1-16:1, 2-18:1), ER membrane (r_3165)
   H2O + 1-phosphatidyl-1D-myo-inositol 4-phosphate (1-16:1, 2-18:1) → phosphate + 1-phosphatidyl-1D-myo-inositol (1-16:1, 2-18:1)  (endoplasmic reticulum membrane)
   Genes: SAC1 [YKL212W]

3935. PI 4,5-P2 phosphatase (1-18:0, 2-18:1), ER membrane (r_3214)
   H2O + 1-phosphatidyl-1D-myo-inositol 4,5-bisphosphate (1-18:0, 2-18:1) → phosphate + 1-phosphatidyl-1D-myo-inositol 4-phosphate (1-18:0, 2-18:1)  (endoplasmic reticulum membrane)
   Genes: INP54 [YOL065C]

3936. PI 4-P phosphatase (1-18:0, 2-18:1), ER membrane (r_3166)
   H2O + 1-phosphatidyl-1D-myo-inositol 4-phosphate (1-18:0, 2-18:1) → phosphate + 1-phosphatidyl-1D-myo-inositol (1-18:0, 2-18:1)  (endoplasmic reticulum membrane)
   Genes: SAC1 [YKL212W]

3937. PI 4,5-P2 phosphatase (1-18:1, 2-18:1), ER membrane (r_3215)
   H2O + 1-phosphatidyl-1D-myo-inositol 4,5-bisphosphate (1-18:1, 2-18:1) → phosphate + 1-phosphatidyl-1D-myo-inositol 4-phosphate (1-18:1, 2-18:1)  (endoplasmic reticulum membrane)
   Genes: INP54 [YOL065C]

3938. PI 4-P phosphatase (1-18:1, 2-18:1), ER membrane (r_3167)
   H2O + 1-phosphatidyl-1D-myo-inositol 4-phosphate (1-18:1, 2-18:1) → phosphate + 1-phosphatidyl-1D-myo-inositol (1-18:1, 2-18:1)  (endoplasmic reticulum membrane)
   Genes: SAC1 [YKL212W]

3939. lysoPA phosphatase (16:0), cytoplasm (r_3240)
   H2O + 1-acyl-sn-glycerol 3-phosphate (16:0) → phosphate + 1-monoglyceride (16:0)  (cytoplasm)
   Genes: PHM8 [YER037W]

3940. lysoPA phosphatase (16:1), cytoplasm (r_3241)
   H2O + 1-acyl-sn-glycerol 3-phosphate (16:1) → phosphate + 1-monoglyceride (16:1)  (cytoplasm)
   Genes: PHM8 [YER037W]

3941. lysoPA phosphatase (18:0), cytoplasm (r_3242)
   H2O + 1-acyl-sn-glycerol 3-phosphate (18:0) → phosphate + 1-monoglyceride (18:0)  (cytoplasm)
   Genes: PHM8 [YER037W]

3942. lysoPA phosphatase (18:1), cytoplasm (r_3243)
   H2O + 1-acyl-sn-glycerol 3-phosphate (18:1) → phosphate + 1-monoglyceride (18:1)  (cytoplasm)
   Genes: PHM8 [YER037W]

3943. lysoPA phosphatase (16:0), vacuolar membrane (r_3244)
   H2O + 1-acyl-sn-glycerol 3-phosphate (16:0) → phosphate + 1-monoglyceride (16:0)  (vacuolar membrane)
   Genes: DPP1 [YDR284C]

3944. lysoPA phosphatase (16:1), vacuolar membrane (r_3245)
   H2O + 1-acyl-sn-glycerol 3-phosphate (16:1) → phosphate + 1-monoglyceride (16:1)  (vacuolar membrane)
   Genes: DPP1 [YDR284C]

3945. lysoPA phosphatase (18:0), vacuolar membrane (r_3246)
   H2O + 1-acyl-sn-glycerol 3-phosphate (18:0) → phosphate + 1-monoglyceride (18:0)  (vacuolar membrane)
   Genes: DPP1 [YDR284C]

3946. lysoPA phosphatase (18:1), vacuolar membrane (r_3247)
   H2O + 1-acyl-sn-glycerol 3-phosphate (18:1) → phosphate + 1-monoglyceride (18:1)  (vacuolar membrane)
   Genes: DPP1 [YDR284C]

3947. lysoPA phosphatase (16:0), Golgi membrane (r_3248)
   H2O + 1-acyl-sn-glycerol 3-phosphate (16:0) → phosphate + 1-monoglyceride (16:0)  (Golgi membrane)
   Genes: LPP1 [YDR503C]

3948. lysoPA phosphatase (16:1), Golgi membrane (r_3249)
   H2O + 1-acyl-sn-glycerol 3-phosphate (16:1) → phosphate + 1-monoglyceride (16:1)  (Golgi membrane)
   Genes: LPP1 [YDR503C]

3949. lysoPA phosphatase (18:0), Golgi membrane (r_3250)
   H2O + 1-acyl-sn-glycerol 3-phosphate (18:0) → phosphate + 1-monoglyceride (18:0)  (Golgi membrane)
   Genes: LPP1 [YDR503C]

3950. lysoPA phosphatase (18:1), Golgi membrane (r_3251)
   H2O + 1-acyl-sn-glycerol 3-phosphate (18:1) → phosphate + 1-monoglyceride (18:1)  (Golgi membrane)
   Genes: LPP1 [YDR503C]